Amino sugar and nucleotide sugar metabolism - Shewanella sp. MR-7
KEGG pathway shm00520
Organism: Shewanella sp. MR-7 (Prokaryotes > Bacteria > other Gammaproteobacteria > Shewanella)
Derived from the reference map by orthology, which does not show that the pathway is active here.
Only part of this genome's gene assignments is listed here.
Class: Metabolism > Glycan biosynthesis and metabolism

[UDP-MurNAc biosynthesis, Fru-6P => UDP-MurNAc (module M00995, complete in this genome)]
Step 1: D-Fructose 6-phosphate => D-Glucosamine 6-phosphate. L-Glutamine + D-Fructose 6-phosphate <=> L-Glutamate + D-Glucosamine 6-phosphate (R00768, EC 2.6.1.16). Catalysed by glutamine---fructose-6-phosphate transaminase (isomerizing): Shewmr7_3016, Shewmr7_4012.
Step 2: D-Glucosamine 6-phosphate <=> alpha-D-Glucosamine 1-phosphate. alpha-D-Glucosamine 1-phosphate <=> D-Glucosamine 6-phosphate (R02060, EC 5.4.2.10). Catalysed by phosphoglucosamine mutase: Shewmr7_1086, Shewmr7_1398.
Step 3: alpha-D-Glucosamine 1-phosphate => N-Acetyl-alpha-D-glucosamine 1-phosphate. Acetyl-CoA + alpha-D-Glucosamine 1-phosphate <=> CoA + N-Acetyl-alpha-D-glucosamine 1-phosphate (R05332, EC 2.3.1.157). Catalysed by bifunctional UDP-N-acetylglucosamine pyrophosphorylase / glucosamine-1-phosphate N-acetyltransferase: Shewmr7_4015.
Step 4: N-Acetyl-alpha-D-glucosamine 1-phosphate => UDP-N-acetyl-alpha-D-glucosamine. UTP + N-Acetyl-alpha-D-glucosamine 1-phosphate <=> Diphosphate + UDP-N-acetyl-alpha-D-glucosamine (R00416, EC 2.7.7.23). Catalysed by bifunctional UDP-N-acetylglucosamine pyrophosphorylase / glucosamine-1-phosphate N-acetyltransferase: Shewmr7_4015.
Step 5: UDP-N-acetyl-alpha-D-glucosamine => UDP-N-acetyl-3-(1-carboxyvinyl)-D-glucosamine. Phosphoenolpyruvate + UDP-N-acetyl-alpha-D-glucosamine <=> UDP-N-acetyl-3-(1-carboxyvinyl)-D-glucosamine + Orthophosphate (R00660, EC 2.5.1.7). Catalysed by UDP-N-acetylglucosamine 1-carboxyvinyltransferase: Shewmr7_3337.
Step 6: UDP-N-acetyl-3-(1-carboxyvinyl)-D-glucosamine => UDP-N-acetylmuramate. UDP-N-acetylmuramate + NAD+ <=> UDP-N-acetyl-3-(1-carboxyvinyl)-D-glucosamine + NADH + H+ (R03191, EC 1.3.1.98). Catalysed by UDP-N-acetylmuramate dehydrogenase: Shewmr7_0176. Alternatively: UDP-N-acetylmuramate + NADP+ <=> UDP-N-acetyl-3-(1-carboxyvinyl)-D-glucosamine + NADPH + H+ (R03192, EC 1.3.1.98). Catalysed by UDP-N-acetylmuramate dehydrogenase: Shewmr7_0176.

[UDP-MurNAc biosynthesis, anhMurNAc => UDP-MurNAc (module M00996, complete in this genome)]
Step 1: 1,6-Anhydro-N-acetyl-beta-muramate => N-Acetylmuramic acid 6-phosphate. ATP + 1,6-Anhydro-N-acetyl-beta-muramate + H2O <=> ADP + N-Acetylmuramic acid 6-phosphate (R12755, EC 2.7.1.170). Catalysed by anhydro-N-acetylmuramic acid kinase: Shewmr7_2964.
Step 2: N-Acetylmuramic acid 6-phosphate => N-Acetylmuramate. N-Acetylmuramic acid 6-phosphate + H2O <=> N-Acetylmuramate + Orthophosphate (R11785, EC 3.1.3.105). Catalysed by N-acetyl-D-muramate 6-phosphate phosphatase: Shewmr7_2061.
Step 3: N-Acetylmuramate => N-Acetylmuramic acid alpha-1-phosphate. N-Acetylmuramate + ATP <=> N-Acetylmuramic acid alpha-1-phosphate + ADP (R11024, EC 2.7.1.221). Catalysed by N-acetylmuramate 1-kinase: Shewmr7_3111.
Step 4: N-Acetylmuramic acid alpha-1-phosphate => UDP-N-acetylmuramate. N-Acetylmuramic acid alpha-1-phosphate + UTP <=> UDP-N-acetylmuramate + Diphosphate (R11025, EC 2.7.7.99). Catalysed by N-acetyl-alpha-D-muramate 1-phosphate uridylyltransferase: Shewmr7_3110.

[UDP-GlcA/GalA biosynthesis, UDP-Glc => UDP-GlcA => UDP-GalA (module M00999, complete in this genome)]
Step 1: UDP-glucose => UDP-glucuronate. UDP-glucose + H2O + 2 NAD+ <=> UDP-glucuronate + 2 NADH + 2 H+ (R00286, EC 1.1.1.22). Catalysed by UDPglucose 6-dehydrogenase: Shewmr7_3978.
Step 2: UDP-glucuronate <=> UDP-D-galacturonate (R01385, EC 5.1.3.6). Catalysed by UDP-glucuronate 4-epimerase: Shewmr7_3979.

[UDP-Glc biosynthesis, Glc => UDP-Glc (module M00549, partly present)]
Step 1: alpha-D-Glucose => alpha-D-Glucose 6-phosphate. Reaction R01786 or R02189.
Step 2: alpha-D-Glucose 6-phosphate <=> D-Glucose 1-phosphate. D-Glucose 1-phosphate <=> alpha-D-Glucose 6-phosphate (R00959, EC 5.4.2.2). Catalysed by phosphoglucomutase: Shewmr7_1944.
Step 3: D-Glucose 1-phosphate <=> UDP-glucose. UTP + D-Glucose 1-phosphate <=> Diphosphate + UDP-glucose (R00289, EC 2.7.7.9). Catalysed by UTP--glucose-1-phosphate uridylyltransferase: Shewmr7_2675.

[Further reactions]
- N-Acetyl-D-glucosamine => N-Acetyl-D-glucosamine 6-phosphate. ATP + N-Acetyl-D-glucosamine <=> ADP + N-Acetyl-D-glucosamine 6-phosphate (R01201, EC 2.7.1.59). Catalysed by N-acetylglucosamine kinase: Shewmr7_2599.
- D-Mannose 6-phosphate <=> D-Mannose 1-phosphate (R01818, EC 5.4.2.8). Catalysed by phosphomannomutase: Shewmr7_2608.
- alpha-D-Galactose => alpha-D-Galactose 1-phosphate. ATP + alpha-D-Galactose <=> ADP + alpha-D-Galactose 1-phosphate (R01092, EC 2.7.1.6). Catalysed by galactokinase: Shewmr7_0544.
- UDP-glucose <=> UDP-alpha-D-galactose (R00291, EC 5.1.3.2). Catalysed by UDP-glucose 4-epimerase: Shewmr7_2676.
- Chitin => N-Acetyl-D-glucosamine. Chitin + H2O <=> N-Acetyl-D-glucosamine + Chitin (R01206, EC 3.2.1.14). Catalysed by chitinase: Shewmr7_2888.
- N-Acetyl-D-glucosamine 6-phosphate => D-Glucosamine 6-phosphate. N-Acetyl-D-glucosamine 6-phosphate + H2O <=> D-Glucosamine 6-phosphate + Acetate (R02059, EC 3.5.1.25). Catalysed by N-acetylglucosamine-6-phosphate deacetylase: Shewmr7_2598, Shewmr7_3015.
- N-Acetyl-D-glucosamine => N-Acetyl-D-glucosamine 6-phosphate. Protein N(pi)-phospho-L-histidine + N-Acetyl-D-glucosamine <=> Protein histidine + N-Acetyl-D-glucosamine 6-phosphate (R05199, EC 2.7.1.193). Catalysed by sugar PTS system EIIA component: Shewmr7_1841.
- N-Acetyl-D-glucosamine => N-Acetyl-alpha-D-glucosamine 1-phosphate. N-Acetyl-D-glucosamine + ATP <=> N-Acetyl-alpha-D-glucosamine 1-phosphate + ADP (R08968, EC 2.7.1.162, 2.7.1.-). Catalysed by N-acetylmuramate 1-kinase: Shewmr7_3111.
- D-Glucosamine => D-Glucosamine 6-phosphate. ATP + D-Glucosamine <=> ADP + D-Glucosamine 6-phosphate (R01961, EC 2.7.1.8). Catalysed by glucosamine kinase: Shewmr7_3017.
- Chitin => Chitobiose. Chitin + H2O <=> Chitobiose + Chitin (R02334, EC 3.2.1.14). Catalysed by chitinase: Shewmr7_2888.
- Chitobiose => N-Acetyl-D-glucosamine. Chitobiose + H2O <=> 2 N-Acetyl-D-glucosamine (R00022, EC 3.2.1.52). Catalysed by beta-N-acetylhexosaminidase: Shewmr7_1805; hexosaminidase: Shewmr7_3018.
- N-Acetylmuramate => N-Acetylmuramic acid 6-phosphate. N-Acetylmuramate + Protein N(pi)-phospho-L-histidine <=> N-Acetylmuramic acid 6-phosphate + Protein histidine (R08559, EC 2.7.1.192). Catalysed by sugar PTS system EIIA component: Shewmr7_1841.
- alpha-D-Glucose 6-phosphate <=> beta-D-Fructose 6-phosphate (R02740, EC 5.3.1.9). Catalysed by glucose-6-phosphate isomerase: Shewmr7_3050.
- alpha-D-Glucose 6-phosphate <=> D-Fructose 6-phosphate (R13199, EC 5.3.1.9). Catalysed by glucose-6-phosphate isomerase: Shewmr7_3050.
- D-Glucose 1-phosphate <=> ADP-glucose. ATP + D-Glucose 1-phosphate <=> Diphosphate + ADP-glucose (R00948, EC 2.7.7.27). Catalysed by glucose-1-phosphate adenylyltransferase: Shewmr7_2833.
- D-Glucose 1-phosphate => dTDP-glucose. dTTP + D-Glucose 1-phosphate <=> Diphosphate + dTDP-glucose (R02328, EC 2.7.7.24). Catalysed by glucose-1-phosphate thymidylyltransferase: Shewmr7_1403.
- D-Fructose => D-Fructose 6-phosphate. ATP + D-Fructose <=> ADP + D-Fructose 6-phosphate (R00760, EC 2.7.1.4). Catalysed by fructokinase: Shewmr7_0065, Shewmr7_2683, Shewmr7_3387.
- D-Glucose => alpha-D-Glucose 6-phosphate. Protein N(pi)-phospho-L-histidine + D-Glucose <=> Protein histidine + alpha-D-Glucose 6-phosphate (R02738, EC 2.7.1.199). Catalysed by sugar PTS system EIIA component: Shewmr7_1841; glucose PTS system EIICB or EIICBA component: Shewmr7_2715.

[Modules complete in this genome]
- UDP-GlcNAc biosynthesis, prokaryotes, Fru-6P => UDP-GlcNAc (M00909)
- UDP-MurNAc biosynthesis, Fru-6P => UDP-MurNAc (M00995)
- UDP-GlcA/GalA biosynthesis, UDP-Glc => UDP-GlcA => UDP-GalA (M00999)
- UDP-MurNAc biosynthesis, anhMurNAc => UDP-MurNAc (M00996)
